Pathway: Nucleotide metabolism - Peterkaempfera podocarpi
KEGG pathway ppod01232
Organism: Peterkaempfera podocarpi (Prokaryotes > Bacteria > Actinomycetota > Peterkaempfera)
The steps and any description are KEGG's general ones. This genome's genes are matched to them by orthology.
Only part of this genome's gene assignments is listed here.
Class: Pathway map

[Pyrimidine deoxyribonucleotide biosynthesis, UDP => dTTP (module M00938, complete in this genome)]
1) UDP <=> dUDP. Reaction R02018.
2) dUDP <=> dUTP. ATP + dUDP <=> ADP + dUTP (R02331, EC 2.7.4.6). Catalysed by nucleoside-diphosphate kinase: ndk (AB0761_25365).
3) dUTP => dUMP. dUTP + H2O <=> dUMP + Diphosphate (R02100, EC 3.6.1.23). Catalysed by dUTP diphosphatase: dut (AB0761_12225).
4) dUMP => dTMP. 5,10-Methylenetetrahydrofolate + dUMP + NADPH + H+ <=> Tetrahydrofolate + dTMP + NADP+ (R06613, EC 2.1.1.148). Catalysed by thymidylate synthase (FAD): thyX (AB0761_13005).
5) dTMP => dTDP. ATP + dTMP <=> ADP + dTDP (R02094, EC 2.7.4.9). Catalysed by dTMP kinase: tmk (AB0761_18120).
6) dTDP <=> dTTP. ATP + dTDP <=> ADP + dTTP (R02093, EC 2.7.4.6). Catalysed by nucleoside-diphosphate kinase: ndk.

[Adenine ribonucleotide biosynthesis, IMP => ADP,ATP (module M00049, complete in this genome)]
1) IMP => N6-(1,2-Dicarboxyethyl)-AMP. GTP + IMP + L-Aspartate <=> GDP + Orthophosphate + N6-(1,2-Dicarboxyethyl)-AMP (R01135, EC 6.3.4.4). Catalysed by adenylosuccinate synthase: AB0761_20100.
2) N6-(1,2-Dicarboxyethyl)-AMP => AMP. N6-(1,2-Dicarboxyethyl)-AMP <=> Fumarate + AMP (R01083, EC 4.3.2.2). Catalysed by adenylosuccinate lyase: purB (AB0761_31880).
3) AMP <=> ADP. Reaction R00127 or R00333.
4) ADP <=> ATP. ATP + NDP <=> ADP + Nucleoside triphosphate (R00331, EC 2.7.4.6). Catalysed by nucleoside-diphosphate kinase: ndk.

[Guanine ribonucleotide biosynthesis, IMP => GDP,GTP (module M00050, partly present)]
1) IMP => Xanthosine 5'-phosphate. Reaction R01130.
2) Xanthosine 5'-phosphate => GMP. ATP + Xanthosine 5'-phosphate + Ammonia <=> AMP + Diphosphate + GMP (R01230, EC 6.3.5.2). Catalysed by GMP synthase (glutamine-hydrolysing): guaA (AB0761_22470). Alternatively: ATP + Xanthosine 5'-phosphate + L-Glutamine + H2O <=> AMP + Diphosphate + GMP + L-Glutamate (R01231, EC 6.3.5.2). Catalysed by GMP synthase (glutamine-hydrolysing): guaA.
3) GMP <=> GDP. ATP + GMP <=> ADP + GDP (R00332, EC 2.7.4.8). Catalysed by guanylate kinase: gmk (AB0761_07715).
4) GDP <=> GTP. ATP + GDP <=> ADP + GTP (R00330, EC 2.7.4.6). Catalysed by nucleoside-diphosphate kinase: ndk.

[Deoxyribonucleotide biosynthesis, ADP/GDP/CDP/UDP => dATP/dGTP/dCTP/dUTP (module M00053, partly present)]
1) ADP => dADP. Reaction R02017.
2) dADP <=> dATP. ATP + dADP <=> ADP + dATP (R01137, EC 2.7.4.6). Catalysed by nucleoside-diphosphate kinase: ndk.
3) New starting compound: GDP => dGDP. Reaction R02019.
4) dGDP <=> dGTP. ATP + dGDP <=> ADP + dGTP (R01857, EC 2.7.4.6). Catalysed by nucleoside-diphosphate kinase: ndk.
5) New starting compound: CDP => dCDP. Reaction R02024.
6) dCDP <=> dCTP. ATP + dCDP <=> ADP + dCTP (R02326, EC 2.7.4.6). Catalysed by nucleoside-diphosphate kinase: ndk.
7) New starting compound: UDP <=> dUDP. Reaction R02018.
8) dUDP <=> dUTP. Reaction R02331 (ndk), as in step 2 of module M00938.

[Pyrimidine ribonucleotide biosynthesis, UMP => UDP/UTP,CDP/CTP (module M00052, partly present)]
1) UMP <=> UDP. ATP + UMP <=> ADP + UDP (R00158, EC 2.7.4.22). Catalysed by uridylate kinase: pyrH (AB0761_13340).
2) UDP <=> UTP. ATP + UDP <=> ADP + UTP (R00156, EC 2.7.4.6). Catalysed by nucleoside-diphosphate kinase: ndk.
3) UTP => CTP. Reaction R00571 or R00573.
4) CTP <=> CDP. ATP + CDP <=> ADP + CTP (R00570, EC 2.7.4.6). Catalysed by nucleoside-diphosphate kinase: ndk.

[Further reactions]
- Adenine <=> AMP. AMP + Diphosphate <=> Adenine + 5-Phospho-alpha-D-ribose 1-diphosphate (R00190, EC 2.4.2.7). Catalysed by adenine phosphoribosyltransferase: AB0761_07945.
- Hypoxanthine => IMP. IMP + Diphosphate <=> Hypoxanthine + 5-Phospho-alpha-D-ribose 1-diphosphate (R01132, EC 2.4.2.8). Catalysed by hypoxanthine phosphoribosyltransferase: hpt (AB0761_17600).
- Guanine => GMP. GMP + Diphosphate <=> Guanine + 5-Phospho-alpha-D-ribose 1-diphosphate (R01229, EC 2.4.2.8). Catalysed by hypoxanthine phosphoribosyltransferase: hpt.
- dGMP <=> dGDP. ATP + dGMP <=> ADP + dGDP (R02090, EC 2.7.4.8). Catalysed by guanylate kinase: gmk.
- Uracil => UMP. UMP + Diphosphate <=> Uracil + 5-Phospho-alpha-D-ribose 1-diphosphate (R00966, EC 2.4.2.9). Catalysed by uracil phosphoribosyltransferase: upp (AB0761_18650); pyrimidine operon attenuation protein / uracil phosphoribosyltransferase: pyrR (AB0761_07760).
- CMP <=> CDP. ATP + CMP <=> ADP + CDP (R00512, EC 2.7.4.25). Catalysed by CMP/dCMP kinase: cmk (AB0761_10400).
- dUMP => dUDP. ATP + dUMP <=> ADP + dUDP (R02098, EC 2.7.4.9). Catalysed by dTMP kinase: tmk.
- dCMP <=> dCDP. ATP + dCMP <=> ADP + dCDP (R01665, EC 2.7.4.25). Catalysed by CMP/dCMP kinase: cmk.
- dCTP => dUTP. dCTP + H2O <=> dUTP + Ammonia (R02325, EC 3.5.4.13). Catalysed by dCTP deaminase: dcd (AB0761_19960).
- Xanthine => Xanthosine 5'-phosphate. Xanthosine 5'-phosphate + Diphosphate <=> Xanthine + 5-Phospho-alpha-D-ribose 1-diphosphate (R02142, EC 2.4.2.8). Catalysed by hypoxanthine phosphoribosyltransferase: hpt.
- XTP => Xanthosine 5'-phosphate. XTP + H2O <=> Xanthosine 5'-phosphate + Diphosphate (R02720, EC 3.6.1.66). Catalysed by XTP/dITP diphosphohydrolase: rdgB (AB0761_23935).
- dIDP <=> dITP. ATP + dIDP <=> ADP + dITP (R03530, EC 2.7.4.6). Catalysed by nucleoside-diphosphate kinase: ndk.
- dITP => 2'-Deoxyinosine 5'-phosphate. dITP + H2O <=> 2'-Deoxyinosine 5'-phosphate + Diphosphate (R03531, EC 3.6.1.66). Catalysed by XTP/dITP diphosphohydrolase: rdgB.
- IDP <=> ITP. ATP + IDP <=> ADP + ITP (R00722, EC 2.7.4.6). Catalysed by nucleoside-diphosphate kinase: ndk.

[Modules complete in this genome]
- Adenine ribonucleotide biosynthesis, IMP => ADP,ATP (M00049)
- Pyrimidine deoxyribonucleotide biosynthesis, UDP => dTTP (M00938)
